A KEGG organism pathway
Organism: Plasmodium falciparum HB3 (Eukaryotes > Protists > Alveolates > Apicomplexans)
Derived from the reference map by orthology, which does not show that the pathway is active here.

[Reaction sequence 1]
(1) ADP => dADP. dADP + Thioredoxin disulfide + H2O <=> Thioredoxin + ADP (R02017, EC 1.17.4.1). Catalysed by ribonucleoside-diphosphate reductase subunit M1: PFHG_00282; ribonucleoside-diphosphate reductase subunit M2: PFHG_00441, PFHG_02606.
(2) dADP <=> dATP. ATP + dADP <=> ADP + dATP (R01137, EC 2.7.4.6). Catalysed by nucleoside-diphosphate kinase: PFHG_01223, PFHG_03560.
(3) New starting compound: GDP => dGDP. dGDP + Thioredoxin disulfide + H2O <=> GDP + Thioredoxin (R02019, EC 1.17.4.1). Catalysed by ribonucleoside-diphosphate reductase subunit M1: PFHG_00282; ribonucleoside-diphosphate reductase subunit M2: PFHG_00441, PFHG_02606.
(4) dGDP <=> dGTP. ATP + dGDP <=> ADP + dGTP (R01857, EC 2.7.4.6). Catalysed by nucleoside-diphosphate kinase: PFHG_01223, PFHG_03560.
(5) New starting compound: CDP => dCDP. dCDP + Thioredoxin disulfide + H2O <=> Thioredoxin + CDP (R02024, EC 1.17.4.1). Catalysed by ribonucleoside-diphosphate reductase subunit M1: PFHG_00282; ribonucleoside-diphosphate reductase subunit M2: PFHG_00441, PFHG_02606.
(6) dCDP <=> dCTP. ATP + dCDP <=> ADP + dCTP (R02326, EC 2.7.4.6). Catalysed by nucleoside-diphosphate kinase: PFHG_01223, PFHG_03560.
(7) New starting compound: UDP <=> dUDP. dUDP + Thioredoxin disulfide + H2O <=> Thioredoxin + UDP (R02018, EC 1.17.4.1). Catalysed by ribonucleoside-diphosphate reductase subunit M1: PFHG_00282; ribonucleoside-diphosphate reductase subunit M2: PFHG_00441, PFHG_02606.
(8) dUDP <=> dUTP. ATP + dUDP <=> ADP + dUTP (R02331, EC 2.7.4.6). Catalysed by nucleoside-diphosphate kinase: PFHG_01223, PFHG_03560.

[Reaction sequence 2]
(1) IMP => Xanthosine 5'-phosphate. IMP + NAD+ + H2O <=> Xanthosine 5'-phosphate + NADH + H+ (R01130, EC 1.1.1.205). Catalysed by IMP dehydrogenase: PFHG_04851.
(2) Xanthosine 5'-phosphate => GMP. ATP + Xanthosine 5'-phosphate + Ammonia <=> AMP + Diphosphate + GMP (R01230, EC 6.3.5.2). Catalysed by GMP synthase (glutamine-hydrolysing): PFHG_03780. Alternatively: ATP + Xanthosine 5'-phosphate + L-Glutamine + H2O <=> AMP + Diphosphate + GMP + L-Glutamate (R01231, EC 6.3.5.2). Catalysed by GMP synthase (glutamine-hydrolysing): PFHG_03780.
(3) GMP <=> GDP. ATP + GMP <=> ADP + GDP (R00332, EC 2.7.4.8). Catalysed by guanylate kinase: PFHG_04209.
(4) GDP <=> GTP. ATP + GDP <=> ADP + GTP (R00330, EC 2.7.4.6). Catalysed by nucleoside-diphosphate kinase: PFHG_01223, PFHG_03560.

[Reaction sequence 3]
(1) UMP <=> UDP. ATP + UMP <=> ADP + UDP (R00158, EC 2.7.4.14). Catalysed by UMP-CMP kinase: PFHG_00393.
(2) UDP <=> UTP. ATP + UDP <=> ADP + UTP (R00156, EC 2.7.4.6). Catalysed by nucleoside-diphosphate kinase: PFHG_01223, PFHG_03560.
(3) UTP => CTP. ATP + UTP + Ammonia <=> ADP + Orthophosphate + CTP (R00571, EC 6.3.4.2). Catalysed by CTP synthase: PFHG_04540. Alternatively: ATP + UTP + L-Glutamine + H2O <=> ADP + Orthophosphate + CTP + L-Glutamate (R00573, EC 6.3.4.2). Catalysed by CTP synthase: PFHG_04540.
(4) CTP <=> CDP. ATP + CDP <=> ADP + CTP (R00570, EC 2.7.4.6). Catalysed by nucleoside-diphosphate kinase: PFHG_01223, PFHG_03560.

[Reaction sequence 4]
(1) IMP => N6-(1,2-Dicarboxyethyl)-AMP. GTP + IMP + L-Aspartate <=> GDP + Orthophosphate + N6-(1,2-Dicarboxyethyl)-AMP (R01135, EC 6.3.4.4). Catalysed by adenylosuccinate synthase: PFHG_04384.
(2) N6-(1,2-Dicarboxyethyl)-AMP => AMP. N6-(1,2-Dicarboxyethyl)-AMP <=> Fumarate + AMP (R01083, EC 4.3.2.2). Catalysed by adenylosuccinate lyase: PFHG_00787.
(3) AMP <=> ADP. ATP + AMP <=> 2 ADP (R00127, EC 2.7.4.3). Catalysed by adenylate kinase: PFHG_01162, PFHG_02463, PFHG_02657; adenylate kinase: PFHG_00388.
(4) ADP <=> ATP. ATP + NDP <=> ADP + Nucleoside triphosphate (R00331, EC 2.7.4.6). Catalysed by nucleoside-diphosphate kinase: PFHG_01223, PFHG_03560.

[Reaction sequence 5 (genes listed for only part of it)]
(1) UDP <=> dUDP. Reaction R02018 (PFHG_00282, PFHG_00441, PFHG_02606), as in step 7 of reaction sequence 1.
(2) dUDP <=> dUTP. Reaction R02331 (PFHG_01223, PFHG_03560), as in step 8 of reaction sequence 1.
(3) dUTP => dUMP. dUTP + H2O <=> dUMP + Diphosphate (R02100, EC 3.6.1.23). Catalysed by dUTP diphosphatase: PFHG_01890.
(4) dUMP => dTMP. Reaction R02101 or R06613. No gene is listed for this step.
(5) dTMP => dTDP. ATP + dTMP <=> ADP + dTDP (R02094, EC 2.7.4.9). Catalysed by dTMP kinase: PFHG_04462.
(6) dTDP <=> dTTP. ATP + dTDP <=> ADP + dTTP (R02093, EC 2.7.4.6). Catalysed by nucleoside-diphosphate kinase: PFHG_01223, PFHG_03560.

[Further reactions]
AMP => IMP. AMP + H2O <=> IMP + Ammonia (R00181, EC 3.5.4.6). Catalysed by AMP deaminase: PFHG_03816.
IMP => Inosine. IMP + H2O <=> Inosine + Orthophosphate (R01126, EC 3.1.3.99, 3.1.3.-). Catalysed by IMP and pyridine-specific 5'-nucleotidase: PFHG_03990.
Adenosine => Inosine. Adenosine + H2O <=> Inosine + Ammonia (R01560, EC 3.5.4.4). Catalysed by adenosine deaminase: PFHG_01287.
Hypoxanthine => IMP. IMP + Diphosphate <=> Hypoxanthine + 5-Phospho-alpha-D-ribose 1-diphosphate (R01132, EC 2.4.2.8). Catalysed by hypoxanthine phosphoribosyltransferase: PFHG_03778.
Guanine => GMP. GMP + Diphosphate <=> Guanine + 5-Phospho-alpha-D-ribose 1-diphosphate (R01229, EC 2.4.2.8). Catalysed by hypoxanthine phosphoribosyltransferase: PFHG_03778.
dGMP <=> dGDP. ATP + dGMP <=> ADP + dGDP (R02090, EC 2.7.4.8). Catalysed by guanylate kinase: PFHG_04209.
Uridine <=> Uracil. Uridine + Orthophosphate <=> Uracil + alpha-D-Ribose 1-phosphate (R01876, EC 2.4.2.3). Catalysed by uridine phosphorylase: PFHG_00194.
CMP <=> CDP. ATP + CMP <=> ADP + CDP (R00512, EC 2.7.4.14). Catalysed by UMP-CMP kinase: PFHG_00393.
dUMP => dUDP. ATP + dUMP <=> ADP + dUDP (R02098, EC 2.7.4.9). Catalysed by dTMP kinase: PFHG_04462.
dCMP <=> dCDP. ATP + dCMP <=> ADP + dCDP (R01665, EC 2.7.4.14). Catalysed by UMP-CMP kinase: PFHG_00393.
Xanthine => Xanthosine 5'-phosphate. Xanthosine 5'-phosphate + Diphosphate <=> Xanthine + 5-Phospho-alpha-D-ribose 1-diphosphate (R02142, EC 2.4.2.8). Catalysed by hypoxanthine phosphoribosyltransferase: PFHG_03778.
dIDP <=> dITP. ATP + dIDP <=> ADP + dITP (R03530, EC 2.7.4.6). Catalysed by nucleoside-diphosphate kinase: PFHG_01223, PFHG_03560.
IDP <=> ITP. ATP + IDP <=> ADP + ITP (R00722, EC 2.7.4.6). Catalysed by nucleoside-diphosphate kinase: PFHG_01223, PFHG_03560.
dAMP <=> dADP. ATP + dAMP <=> ADP + dADP (R01547, EC 2.7.4.3). Catalysed by adenylate kinase: PFHG_01162, PFHG_02463, PFHG_02657; adenylate kinase: PFHG_00388.
Deoxyadenosine => Deoxyinosine. Deoxyadenosine + H2O <=> Deoxyinosine + Ammonia (R02556, EC 3.5.4.4). Catalysed by adenosine deaminase: PFHG_01287.

The pathway described above: Nucleotide metabolism - Plasmodium falciparum HB3
KEGG pathway pfh01232
Class: Pathway map

[Modules complete in this genome]
Adenine ribonucleotide biosynthesis, IMP => ADP,ATP (M00049)
Guanine ribonucleotide biosynthesis, IMP => GDP,GTP (M00050)
Pyrimidine ribonucleotide biosynthesis, UMP => UDP/UTP,CDP/CTP (M00052)
Deoxyribonucleotide biosynthesis, ADP/GDP/CDP/UDP => dATP/dGTP/dCTP/dUTP (M00053)
